Peptidoglycan biosynthesis in Beutenbergia cavernae (strain ATCC BAA-8 / DSM 12333 / NBRC 16432)
Subsystem of Path2Models BMID000000141487, a genome-scale metabolic model of Beutenbergia cavernae (strain ATCC BAA-8 / DSM 12333 / NBRC 16432). It holds 16 reactions and 23 genes.
The model assigns no subsystems; reactions are grouped by the KEGG pathway of their KEGG reaction, so a group may be only a fragment of its pathway. Arrows are two-way because the pipeline did not curate directions.

- H(+) + UDP-N-acetylmuramoyl-L-alanyl-D-glutamyl-6-carboxy-L-lysyl-D-alanyl-D-alanine + ADP + phosphate <=> UDP-N-acetylmuramoyl-L-alanyl-D-gamma-glutamyl-meso-2,6-diaminoheptanedioate(4-) + ATP + D-alanyl-D-alanine in the intracellular. UDP-N-acetylmuramoyl-L-alanyl-D-glutamyl-meso-2,6-diaminoheptanedioate:D-alanyl-D-alanine ligase(ADP-forming) (EC 6.3.2.10, 6.3.2.15), encoded by Bcav_2414 or MetaCyc_GI1Z_2451_MONOMER.
- H(+) + D-alanyl-D-alanine + ADP + phosphate <=> 2 D-alanine zwitterion + ATP in the intracellular. D-alanine:D-alanine ligase (ADP-forming) (EC 6.3.2.4), encoded by Bcav_1595 or Bcav_4215 or MetaCyc_GI1Z_1617_MONOMER or MetaCyc_GI1Z_4268_MONOMER.
- H(+) + ADP + UDP-N-acetyl-alpha-D-muramoyl-L-alanyl-gamma-D-glutamyl-L-lysyl-D-alanyl-D-alanine + phosphate <=> ATP + D-alanyl-D-alanine + UDP-N-acetylmuramoyl-L-alanyl-D-gamma-glutamyl-L-lysine(3-) in the intracellular. UDP-N-acetylmuramoyl-L-alanyl-D-glutamyl-L-lysine:alanyl-D-alanine ligase (ADP-forming) (EC 6.3.2.10), encoded by Bcav_2414.
- H(+) + ADP + UDP-N-acetylmuramoyl-L-alanyl-D-gamma-glutamyl-L-lysine(3-) + phosphate <=> ATP + L-lysinium(1+) + UDP-N-acetylmuramoyl-L-alanyl-D-glutamate(4-) in the intracellular. UDP-N-acetylmuramoyl-L-alanyl-D-glutamate:L-lysine gamma-ligase (ADP-forming) (EC 6.3.2.7), encoded by MetaCyc_GI1Z_2452_MONOMER.
- H(+) + UDP-N-acetylmuramoyl-L-alanyl-D-gamma-glutamyl-meso-2,6-diaminoheptanedioate(4-) + ADP + phosphate <=> ATP + meso-2,6-diaminopimelic acid dizwitterion + UDP-N-acetylmuramoyl-L-alanyl-D-glutamate(4-) in the intracellular. UDP-N-acetylmuramoyl-L-alanyl-D-glutamate:(L)-meso-2,6-diaminoheptanedioate gamma-ligase (ADP-forming) (EC 6.3.2.13), encoded by Bcav_2415 or MetaCyc_GI1Z_2452_MONOMER.
- H(+) + ADP + phosphate + UDP-N-acetylmuramoyl-L-alanyl-D-glutamate(4-) <=> UDP-N-acetylmuramoyl-L-alaninate(3-) + ATP + D-glutamate in the intracellular. UDP-N-acetylmuramoyl-L-alanine:D-glutamate ligase(ADP-forming) (EC 6.3.2.9), encoded by Bcav_2412 or MetaCyc_GI1Z_2449_MONOMER.
- H(+) + UDP-N-acetylmuramoyl-L-alaninate(3-) + ADP + phosphate <=> ATP + L-alanine zwitterion + UDP-N-acetyl-alpha-D-muramate in the intracellular. UDP-N-acetylmuramate:L-alanine ligase (ADP-forming) (EC 6.3.2.8), encoded by Bcav_2409 or MetaCyc_GI1Z_2446_MONOMER.
- H(+) + NADH(2-) + UDP-N-acetyl-3-O-(1-carboxylatovinyl)-alpha-D-glucosamine <=> UDP-N-acetyl-alpha-D-muramate + NAD(+) in the intracellular. UDP-N-acetylmuramate:NADP+ oxidoreductase (EC 1.1.1.158), encoded by Bcav_3178.
- H(+) + UDP-N-acetyl-3-O-(1-carboxylatovinyl)-alpha-D-glucosamine + NADPH <=> NADP(+) + UDP-N-acetyl-alpha-D-muramate in the intracellular. UDP-N-acetylmuramate:NADP+ oxidoreductase (EC 1.1.1.158), encoded by Bcav_3178 or MetaCyc_GI1Z_3223_MONOMER.
- H2O + Undecaprenyl diphosphate <=> H(+) + ditrans,octacis-undecaprenyl phosphate + phosphate in the intracellular. undecaprenyl-diphosphate phosphohydrolase (EC 3.6.1.27), encoded by Bcav_2249 or MetaCyc_GI1Z_2281_MONOMER.
- undecaprenyldiphosphonato-N-acetylmuramoyl-L-alanyl-D-gamma-glutamyl-L-lysyl-D-alanyl-D-alanine + UMP(2-) <=> UDP-N-acetyl-alpha-D-muramoyl-L-alanyl-gamma-D-glutamyl-L-lysyl-D-alanyl-D-alanine + ditrans,octacis-undecaprenyl phosphate in the intracellular. UDPMurAc(oyl-L-Ala-D-gamma-Glu-L-Lys-D-Ala-D-Ala):undecaprenyl-phosphate phospho-N-acetylmuramoyl-pentapeptide-transferase (EC 2.7.8.13), encoded by Bcav_2413.
- UDP-N-acetylmuramoyl-L-alanyl-D-glutamyl-6-carboxy-L-lysyl-D-alanyl-D-alanine + ditrans,octacis-undecaprenyl phosphate <=> N-acetylmuramoyl-L-alanyl-D-glutamyl-meso-2,6-diaminopimelyl-D-alanyl-D-alanine-diphosphoundecaprenol + UMP(2-) in the intracellular. UDP-N-acetylmuramoyl-L-alanyl-gamma-D-glutamyl-meso-2,6-diaminopimeloyl-D-alanyl-D-alanine:undecaprenyl-phosphate phospho-N-acetylmuramoyl-pentapeptide-transferase (EC 2.7.8.13), encoded by Bcav_2413 or MetaCyc_GI1Z_2450_MONOMER.
- H(+) + N-acetylmuramoyl-L-alanyl-D-glutamyl-meso-2,6-diaminopimelyl-D-alanyl-D-alanine-diphosphoundecaprenyl-N-acetylglucosamine + UDP <=> N-acetylmuramoyl-L-alanyl-D-glutamyl-meso-2,6-diaminopimelyl-D-alanyl-D-alanine-diphosphoundecaprenol + UDP-N-acetyl-alpha-D-glucosamine(2-) in the intracellular. UDP-N-acetyl-D-glucosamine:undecaprenyl-diphospho-N-acetylmuramoyl-L-alanyl-gamma-D-glutamyl-meso-2,6-diaminopimeloyl-D-alanyl-D-alanine 4-beta-N-acetylglucosaminlytransferase (EC 2.4.1.227), encoded by Bcav_2410 or MetaCyc_GI1Z_2447_MONOMER.
- UDP-N-acetyl-alpha-D-glucosamine(2-) + phosphoenolpyruvate <=> UDP-N-acetyl-3-O-(1-carboxylatovinyl)-alpha-D-glucosamine + phosphate in the intracellular. Phosphoenolpyruvate:UDP-N-acetyl-D-glucosamine 1-carboxyvinyl-transferase (EC 2.5.1.7), encoded by Bcav_3260 or MetaCyc_GI1Z_3308_MONOMER.
- H(+) + undecaprenyldiphosphonato-N-acetyl-(N-acetylglucosaminyl)muramoyl-L-alanyl-gamma-D-glutamyl-L-lysyl-D-alanyl-D-alanine + UDP <=> undecaprenyldiphosphonato-N-acetylmuramoyl-L-alanyl-D-gamma-glutamyl-L-lysyl-D-alanyl-D-alanine + UDP-N-acetyl-alpha-D-glucosamine(2-) in the intracellular. UDP-N-acetyl-D-glucosamine:N-acetyl-alpha-D-muramyl(oyl-L-Ala-gamma-D-Glu-L-Lys-D-Ala-D-Ala)-diphosphoundecaprenol 4-beta-N-acetylglucosaminlytransferase (EC 2.4.1.227), encoded by Bcav_2410 or MetaCyc_GI1Z_2447_MONOMER.
- [GlcNAc-(1->4)-Mur2Ac(oyl-L-Ala-g-D-Glu-A2pm-D-Ala-D-Ala)]n-diphosphoundecaprenol + Undecaprenyl diphosphate <=> [GlcNAc-(1->4)-Mur2Ac(oyl-L-Ala-g-D-Glu-A2pm-D-Ala-D-Ala)]n-diphosphoundecaprenol + N-acetylmuramoyl-L-alanyl-D-glutamyl-meso-2,6-diaminopimelyl-D-alanyl-D-alanine-diphosphoundecaprenyl-N-acetylglucosamine in the intracellular. [poly-N-acetyl-D-glucosaminyl-(1->4)-(N-acetyl-D-muramoylpentapeptide)]-diphosphoundecaprenol:[N-acetyl-D-glucosaminyl-(1->4)-N-acetyl-D-muramoylpentapeptide]-diphosphoundecaprenol polysaccharidetransferase (EC 2.4.1.129), encoded by Bcav_0028.

Genes: Bcav_2414, MetaCyc_GI1Z_2451_MONOMER, Bcav_2415, MetaCyc_GI1Z_2452_MONOMER, Bcav_2409, MetaCyc_GI1Z_2446_MONOMER, Bcav_2412, MetaCyc_GI1Z_2449_MONOMER, Bcav_1595, Bcav_4215, MetaCyc_GI1Z_1617_MONOMER, MetaCyc_GI1Z_4268_MONOMER, Bcav_3260, MetaCyc_GI1Z_3308_MONOMER, Bcav_3178, MetaCyc_GI1Z_3223_MONOMER, Bcav_2249, MetaCyc_GI1Z_2281_MONOMER, Bcav_2410, MetaCyc_GI1Z_2447_MONOMER, Bcav_2413, MetaCyc_GI1Z_2450_MONOMER, Bcav_0028